Cardiolipin Biosynthesis CL(14:0/16:1(9Z)/16:1(9Z)/16:1(9Z)) (SMP0096614, PW097637)

Organism: Drosophila melanogaster
Category: Metabolite Pathway / Metabolic

Summary:
Cardiolipin (CL) is an important component of the inner mitochondrial membrane where it constitutes about 20% of the total lipid composition. It is essential for the optimal function of numerous enzymes that are involved in mitochondrial energy metabolism (Wikipedia). Cardiolipin biosynthesis occurs mainly in the mitochondria, but there also exists an alternative synthesis route for CDP-diacylglycerol that takes place in the endoplasmic reticulum. This second route may supplement this pathway. All membrane-localized enzymes are coloured dark green in the image. First, dihydroxyacetone phosphate (or glycerone phosphate) from glycolysis is used by the cytosolic enzyme glycerol-3-phosphate dehydrogenase [NAD(+)] to synthesize sn-glycerol 3-phosphate. Second, the mitochondrial outer membrane enzyme glycerol-3-phosphate acyltransferase esterifies an acyl-group to the sn-1 position of sn-glycerol 3-phosphate to form 1-acyl-sn-glycerol 3-phosphate (lysophosphatidic acid or LPA). Third, the enzyme 1-acyl-sn-glycerol-3-phosphate acyltransferase converts LPA into phosphatidic acid (PA or 1,2-diacyl-sn-glycerol 3-phosphate) by esterifying an acyl-group to the sn-2 position of the glycerol backbone. PA is then transferred to the inner mitochondrial membrane to continue cardiolipin synthesis. Fourth, magnesium-dependent phosphatidate cytidylyltransferase catalyzes the conversion of PA into CDP-diacylglycerol. Fifth, CDP-diacylglycerol--glycerol-3-phosphate 3-phosphatidyltransferase synthesizes phosphatidylglycerophosphate (PGP). Sixth, phosphatidylglycerophosphatase and protein-tyrosine phosphatase dephosphorylates PGP to form phosphatidylglycerol (PG). Last, cardiolipin synthase catalyzes the synthesis of cardiolipin by transferring a phosphatidyl group from a second CDP-diacylglycerol to PG. It requires a divalent metal cation cofactor.

Reactions and transport:
1. NADH + Dihydroxyacetone phosphate + Hydrogen Ion => NAD + Glycerol 3-phosphate; catalyst: Glycerol-3-phosphate dehydrogenase [NAD(+)], cytoplasmic (Gpdh)
2. Tetradecanoyl-CoA + Glycerol 3-phosphate => Coenzyme A + LPA(14:0/0:0); catalyst: BcDNA.GH07066 (mino)
3. LPA(14:0/0:0) + Palmitoleyl-CoA => Coenzyme A + PA(14:0/16:1(9Z)); catalyst: 1-acyl-sn-glycerol-3-phosphate acyltransferase (Agpat1)
4. Transport: PA(14:0/16:1(9Z)) [Mitochondrial Outer Membrane] => PA(14:0/16:1(9Z)) [Mitochondrial Inner Membrane]
5. Cytidine triphosphate + PA(14:0/16:1(9Z)) => CDP-DG(14:0/16:1(9Z)) + Pyrophosphate; catalyst: Phosphatidate cytidylyltransferase (CdsA-RA); EC 2.7.7.41
6. CDP-DG(14:0/16:1(9Z)) + Glycerol 3-phosphate => Cytidine monophosphate + PGP(14:0/16:1(9Z)); catalyst: CDP-diacylglycerol--glycerol-3-phosphate 3-phosphatidyltransferase (PL D); EC 2.7.8.5
7. Water + PGP(14:0/16:1(9Z)) => PG(14:0/16:1(9Z)) + Phosphate; catalyst: Phosphatidylglycerophosphatase and protein-tyrosine phosphatase 1 (PTPMT1)
8. PG(14:0/16:1(9Z)) + CDP-DG(16:1(9Z)/16:1(9Z)) => CL(14:0/16:1(9Z)/16:1(9Z)/16:1(9Z)) + Cytidine monophosphate; catalyst: Probable cardiolipin synthase (CMP-forming) (CLS)

Linked pathways:
Glycolysis via Dihydroxyacetone phosphate

Proteins:
Phosphatidate cytidylyltransferase (CdsA-RA, B6IDT4); BcDNA.GH07066 (mino, Q9Y137); 1-acyl-sn-glycerol-3-phosphate acyltransferase (Agpat1, Q9VYJ4); Glycerol-3-phosphate dehydrogenase [NAD(+)], cytoplasmic (Gpdh, Q9VML0); CDP-diacylglycerol--glycerol-3-phosphate 3-phosphatidyltransferase (PL D, Q9VE36); Phosphatidylglycerophosphatase and protein-tyrosine phosphatase 1 (PTPMT1, Q9VCI6); Probable cardiolipin synthase (CMP-forming) (CLS, Q9VBN4)

Metabolites:
CDP-DG(14:0/16:1(9Z)); CDP-DG(16:1(9Z)/16:1(9Z)); CL(14:0/16:1(9Z)/16:1(9Z)/16:1(9Z)); Coenzyme A; Cytidine monophosphate; Cytidine triphosphate; Dihydroxyacetone phosphate; Glycerol 3-phosphate; Hydrogen Ion; LPA(14:0/0:0); NAD; NADH; PA(14:0/16:1(9Z)); PG(14:0/16:1(9Z)); PGP(14:0/16:1(9Z)); Palmitoleyl-CoA; Phosphate; Pyrophosphate; Tetradecanoyl-CoA; Water

References:
PMID 21676256, PMID 22409430, PMID 21985965, PMID 10731132, PMID 12537568, PMID 12537572